One subsystem of AGORA2 Helicobacter pylori Hp H 30, a genome-scale metabolic model of Helicobacter pylori Hp H 30, version 2.01: 4 reactions and 2 genes.
Reactions are grouped by the subsystem they have in other AGORA2 strains.

- D-Glucose 1-phosphate + GTP + H+ → GDP-glucose + Diphosphate in the cytoplasm. GTP:alpha-D-glucose-1-phosphate guanylyltransferase, encoded by AYS27_RS01495.
- dTTP + D-Glucose 1-phosphate + H+ → dTDP-glucose(2-) + Diphosphate in the cytoplasm. Glucose-1-Phosphate Thymidylyltransferase (EC 2.7.7.24), no gene assigned.
- dTDP-glucose(2-) → dTDP-4-dehydro-6-deoxy-alpha-D-glucose(2-) + H2O in the cytoplasm. DTDPglucose 4, 6-Dehydratase (EC 4.2.1.46), no gene assigned.
- L-glutamate + UDP-4-ketopentose ⇌ 2-Oxoglutarate + UDP-4-amino-4-deoxy-L-arabinose in the cytoplasm. UDP-4-amino-4-deoxy-L-arabinose--oxoglutarate aminotransferase, encoded by WP_000712879.1.

Subsystem: Nucleotide sugar metabolism